NAD phosphorylation and dephosphorylation in an organism or community that the file does not name
Subsystem of MAG1 (Sahak212/metabolic_models), a genome-scale metabolic model of an organism or community that the file does not name. It holds 11 reactions and 2 genes.

1. ATP:NAD+ 2'-phosphotransferase, EC 2.7.1.23
   ATP + NAD → H+ + ADP + NADP  (cytosol)
   Genes: gnl_Prokka_MAG1_2_277338_278147
   KEGG R00104; MetaNetX MNXR101882

2. Glycerone phosphate phosphohydrolase (alkaline optimum), EC 3.1.3.2, 3.1.3.1
   H2O + Glycerone-phosphate → Phosphate + Glycerone  (cytosol)
   Genes: gnl_Prokka_MAG1_2_276597_278129
   KEGG R01010; MetaNetX MNXR95764

3. thiamin monophosphate phosphohydrolase, EC 3.1.3.2, 3.1.3.1
   H2O + Thiamine phosphate → Phosphate + Thiamin  (cytosol)
   Genes: gnl_Prokka_MAG1_2_276597_278129
   KEGG R02135; MetaNetX MNXR104823

4. 4-Nitrophenyl phosphate phosphohydrolase, EC 3.1.3.2, 3.1.3.1
   H2O + 4-Nitrophenyl phosphate → Phosphate + PNP  (cytosol)
   Genes: gnl_Prokka_MAG1_2_276597_278129
   KEGG R03024; MetaNetX MNXR107896

5. 2-Amino-4-hydroxy-6-(erythro-1,2,3-trihydroxypropyl) dihydropteridine triphosphate phosphohydrolase (alkaline optimum), EC 3.1.3.2, 3.1.3.1
   3 H2O + 7,8-Dihydroneopterin 3'-triphosphate → 2 H+ + 3 Phosphate + Dihydroneopterin  (cytosol)
   Genes: gnl_Prokka_MAG1_2_276597_278129
   MetaNetX MNXR95665

6. NAD kinase (GTP), EC 2.7.1.23
   NAD + GTP → H+ + NADP + GDP  (cytosol)
   Genes: gnl_Prokka_MAG1_2_277338_278147

7. NAD kinase (dATP), EC 2.7.1.23
   NAD + dATP → H+ + NADP + dADP  (cytosol)
   Genes: gnl_Prokka_MAG1_2_277338_278147

8. NAD kinase (dGTP), EC 2.7.1.23
   NAD + dGTP → H+ + NADP + dGDP  (cytosol)
   Genes: gnl_Prokka_MAG1_2_277338_278147

9. NAD kinase (dCTP), EC 2.7.1.23
   NAD + dCTP → H+ + NADP + dCDP  (cytosol)
   Genes: gnl_Prokka_MAG1_2_277338_278147

10. NAD kinase (dTTP), EC 2.7.1.23
   NAD + TTP → H+ + NADP + dTDP  (cytosol)
   Genes: gnl_Prokka_MAG1_2_277338_278147

11. alkaline phosphatase, EC 3.1.3.2, 3.1.3.1
   H2O + ethylphosphate → Phosphate + Ethanol  (cytosol)
   Genes: gnl_Prokka_MAG1_2_276597_278129